A KEGG organism pathway
Organism: Brevundimonas sp. MF30-B (Prokaryotes > Bacteria > Alphaproteobacteria > Brevundimonas)
Projected from a reference pathway through KEGG orthologs, so not all of it need apply to this organism.
Only part of this genome's gene assignments is listed here.

Genes:
gspD (E4M01_11800): general secretion pathway protein D [K02453]
gspE (E4M01_11795): type II secretion system protein GspE [K02454; EC 7.4.2.8]
gspF (E4M01_11790): general secretion pathway protein F [K02455]
gspG (E4M01_11785): general secretion pathway protein G [K02456]
gspH (E4M01_11780): general secretion pathway protein H [K02457]
gspI (E4M01_11775): general secretion pathway protein I [K02458]
gspJ (E4M01_11770): general secretion pathway protein J [K02459]
secA (E4M01_02510): preprotein translocase subunit SecA [K03070; EC 7.4.2.8]
secB (E4M01_04385): preprotein translocase subunit SecB [K03071]
secD (E4M01_06980): preprotein translocase subunit SecD [K03072]
secE (E4M01_12780): preprotein translocase subunit SecE [K03073]
secF (E4M01_06985): preprotein translocase subunit SecF [K03074]
secG (E4M01_06750): preprotein translocase subunit SecG [K03075]
secY (E4M01_08270): preprotein translocase subunit SecY [K03076]
E4M01_02360: signal recognition particle protein [K03106; EC 3.6.5.4]
ftsY (E4M01_01415): fused signal recognition particle receptor [K03110]
tatB (E4M01_06200): sec-independent protein translocase protein TatB [K03117]
tatC (E4M01_06205): sec-independent protein translocase protein TatC [K03118]
yajC (E4M01_06975): preprotein translocase subunit YajC [K03210]
yidC (E4M01_01780): YidC/Oxa1 family membrane protein insertase [K03217]

This pathway is Bacterial secretion system - Brevundimonas sp. MF30-B.
KEGG pathway brf03070
Class: Environmental Information Processing > Membrane transport

Gram-negative bacteria secrete a wide range of proteins whose functions include biogenesis of organelles, such as pilli and flagella, nutrient acquisition, virulence, and efflux of drugs and other toxins. Six distinct secretion systems have been shown to mediate protein export through the inner and outer membranes of Gram-negative bacteria. These pathways are highly conserved throughout the Gram-negative bacterial species. In Gram-positive bacteria, secreted proteins are commonly translocated across the single membrane by the Sec pathway or the two-arginine (Tat) pathway.
